102611.3 (emmamglass/Bacterial_Pathogens_GENRE_Database): Nitrogen metabolism
Organism: Helicobacter pylori J166
7 reactions and 8 genes.
The model file names no subsystems; reactions are grouped by the subsystem or pathway that their identifiers have in BiGG, VMH, KEGG or MetaCyc, so a group may be only a fragment of its pathway.
The model names genes by KEGG entries, such as hen:HPSNT_06205. These are probably homologs, not this organism's own genes.

1. ATP:carbamate phosphotransferase, EC 2.7.2.2
   Carbamate + ATP <-> ADP + Carbamoylphosphate  (cytosol)
   Genes: hen:HPSNT_06205 or haxi:HAALTHF_04080n or hpn:HPIN_04680

2. ethylnitronate:oxygen 2-oxidoreductase (nitrite-forming), EC 1.13.12.16
   Ethylnitronate + FMNH2 + O2 + H+ <-> FMN + Nitrite + H2O + Acetaldehyde  (cytosol)
   Genes: hpl:HPB8_982

3. ammonium-hydroxide:NADP+ oxidoreductase, EC 1.7.1.4
   3 NADH + 4 H+ + Nitrite -> NH4OH + H2O + 3 NAD  (cytosol)
   Genes: pca:Pcar_2879

4. nitrite:acceptor oxidoreductase, EC 1.7.99.4
   H2O + Nitrite + A <-> Nitrate + AH2  (cytosol)
   Genes: sun:SUN_0302

5. Nitrous-Oxide:Ferricytochrome-C Oxidoreductase, EC 1.7.2.5
   2 NO + AH2 <-> Nitrous oxide + H2O + A  (cytosol)
   Genes: nox:C5F49_07830

6. Ammonia:ferredoxin oxidoreductase, EC 1.7.7.1
   2 H2O + NH3 + 6 Oxidizedferredoxin <-> 7 H+ + Nitrite + 6 Reducedferredoxin  (cytosol)

7. reduced ferredoxin:dinitrogen oxidoreductase (ATP-hydrolysing), EC 1.18.6.1
   N2 + 16 H2O + 16 ATP + 8 Reducedferredoxin <-> 16 ADP + 16 Phosphate + 2 NH3 + 6 H+ + 8 Oxidizedferredoxin + H2  (cytosol)
   Genes: mvu:Metvu_0884